Alanine and aspartate metabolism in Raoultella planticola ATCC 33531
Subsystem of AGORA 1.03 Raoultella planticola ATCC 33531, a genome-scale metabolic model of Raoultella planticola ATCC 33531. It holds 14 reactions and 31 genes.

1. Alanine glyoxylate aminotransferase (irreversible), EC 2.6.1.44
   L-alanine + glyoxylate => Glycine + pyruvate  (cytosol)
   Genes: g.242501.CDS.4873 and g.242501.CDS.4873

2. ala-L[c]:3-oxopropanoate aminotransferase
   2-methyl-3-oxopropanoate + L-alanine <=> (S)-3-aminoisobutyric acid + pyruvate  (cytosol)
   Genes: g.242501.CDS.1439

3. Alanine Racemase, EC 5.1.1.1
   L-alanine <=> D-alanine  (cytosol)
   Genes: g.242501.CDS.791 or g.242501.CDS.2748 or (g.242501.CDS.899 or g.242501.CDS.1140)

4. D-alanine--D-alanine ligase (EC 6.3.2.4)
   2 D-alanine + ATP => ADP + D-Alanyl-D-alanine + H+ + phosphate  (cytosol)
   Genes: unknown gene

5. D-Amino acid dehydrogenase, EC 1.4.99.1
   D-alanine + FAD + H2O => FADH2 + Ammonium + pyruvate  (cytosol)
   Genes: g.242501.CDS.3306 or g.242501.CDS.2848

6. N-Acetyl-L-Aspartate Amidohydrolase, EC 3.5.1.14, 3.5.1.15
   N-acetyl-L-aspartate(2-) + H2O => acetate + L-aspartate(1-)  (cytosol)
   Genes: g.242501.CDS.4673

7. argininosuccinate synthase, reversible
   L-aspartate(1-) + ATP + L-citrulline <=> AMP + N(omega)-(L-Arginino)succinate + H+ + Diphosphate  (cytosol)
   Genes: g.242501.CDS.1394

8. Argininosuccinate Lyase, EC 4.3.2.1
   N(omega)-(L-Arginino)succinate <=> L-argininium(1+) + Fumarate  (cytosol)
   Genes: g.242501.CDS.544

9. Asparagine Synthase (Glutamine-Hydrolysing), EC 6.3.5.4
   L-aspartate(1-) + ATP + L-glutamine + H2O => AMP + L-asparagine + L-glutamate(1-) + H+ + Diphosphate  (cytosol)
   Genes: g.242501.CDS.4704

10. L Aspartate ammonia ligase ADP forming
   L-aspartate(1-) + ATP + Ammonium <=> ADP + L-asparagine + H+ + phosphate  (cytosol)
   Genes: g.242501.CDS.1088

11. L-Asparagine Amidohydrolase / Cyanoamino Acid Metabolism / Nitrogen Metabolism Ec:3.5.1.1 Ec:3.5.1.38
   L-asparagine + H2O => L-aspartate(1-) + Ammonium  (cytosol)
   Genes: g.242501.CDS.4855 or g.242501.CDS.3732

12. asparagine synthetase, EC 6.3.1.1, 6.3.5.4
   L-aspartate(1-) + ATP + Ammonium => AMP + L-asparagine + H+ + Diphosphate  (cytosol)
   Genes: g.242501.CDS.461

13. L-aspartase, EC 4.3.1.1
   L-aspartate(1-) => Fumarate + Ammonium  (cytosol)
   Genes: g.242501.CDS.380

14. Aspartate Transaminase, EC 2.6.1.1
   2-Oxoglutarate + L-aspartate(1-) <=> L-glutamate(1-) + Oxaloacetate  (cytosol)
   Genes: g.242501.CDS.3186 or g.242501.CDS.2753 or g.242501.CDS.3516 or g.242501.CDS.3337 or g.242501.CDS.4781 or g.242501.CDS.320 or g.242501.CDS.4520 or g.242501.CDS.5273 or g.242501.CDS.5107 or g.242501.CDS.4229 or g.242501.CDS.2636 or g.242501.CDS.2399 or g.242501.CDS.3676 or g.242501.CDS.1662

Genes: g.242501.CDS.4873, g.242501.CDS.791, g.242501.CDS.2748, g.242501.CDS.899, g.242501.CDS.1140, g.242501.CDS.544, g.242501.CDS.1394, g.242501.CDS.4704, g.242501.CDS.461, g.242501.CDS.1088, g.242501.CDS.380, g.242501.CDS.3186, g.242501.CDS.2753, g.242501.CDS.3516, g.242501.CDS.3337, g.242501.CDS.4781, g.242501.CDS.320, g.242501.CDS.4520, g.242501.CDS.5273, g.242501.CDS.5107, g.242501.CDS.4229, g.242501.CDS.2636, g.242501.CDS.2399, g.242501.CDS.3676, g.242501.CDS.1662, g.242501.CDS.3306, g.242501.CDS.2848, g.242501.CDS.1439, g.242501.CDS.4673, g.242501.CDS.4855, g.242501.CDS.3732